Pool reactions in Homo sapiens
Subsystem of model_modified (SysBioChalmers/EnzymeConstrained_humanModels), a genome-scale metabolic model of Homo sapiens. It holds 21 reactions and 13 genes.

1. HMR_0010, EC 3.1.1.23
   1-acylglycerol-VLDL pool + H2O → fatty acid-LD-TG1 pool + glycerol  (cytosol)
   Genes: MGLL or ABHD12 or ABHD6

2. HMR_0031
   0.19 1,2-diacylglycerol-LD-TAG pool + 0.0014 1-acyl-PE pool + 0.0024 1-radyl-2-acyl-sn-glycero-3-phosphocholine + 0.0006 2-lysolecithin pool + 0.005 cholesterol + 0.34 cholesterol-ester pool + 0.005 fatty acid-LD-TG1 pool + 0.0008 O-1-alk-1-enyl-2-acyl-sn-glycero-3-phosphoethanolamine + 0.0092 PC-LD pool + 0.0034 PE-LD pool + 0.0016 PI pool + 0.0002 PS-LD pool + 0.0004 SM pool + 0.44 TAG-LD pool → lipid droplet  (cytosol)
   Genes: PLIN3 or PLIN2 or PLIN4 or BSCL2 or FITM2

3. HMR_0032
   lipid droplet → 0.19 1,2-diacylglycerol-LD-TAG pool + 0.0014 1-acyl-PE pool + 0.0024 1-radyl-2-acyl-sn-glycero-3-phosphocholine + 0.0006 2-lysolecithin pool + 0.005 cholesterol + 0.34 cholesterol-ester pool + 0.005 fatty acid-LD-TG1 pool + 0.0008 O-1-alk-1-enyl-2-acyl-sn-glycero-3-phosphoethanolamine + 0.0092 PC-LD pool + 0.0034 PE-LD pool + 0.0016 PI pool + 0.0002 PS-LD pool + 0.0004 SM pool + 0.44 TAG-LD pool  (cytosol)
   Genes: PRKACA or PRKACB or PPP1CA or PPP1CC or PPP1CB

4. HMR_0545
   0.0001 (10Z)-heptadecenoyl-CoA + 0.0001 (11Z)-docosenoyl-CoA + 0.0001 (11Z)-eicosenoyl-CoA + 0.0001 (11Z,14Z)-eicosadienoyl-CoA + 0.0001 (11Z,14Z,17Z)-eicosatrienoyl-CoA + 0.0001 (13Z)-docosenoyl-CoA + 0.0001 (13Z)-eicosenoyl-CoA + 0.0001 (13Z)-octadecenoyl-CoA + 0.0001 (13Z,16Z)-docosadienoyl-CoA + 0.0001 (15Z)-tetracosenoyl-CoA + 0.0008 (4Z,7Z,10Z,13Z,16Z)-docosapentaenoyl-CoA + 0.0268 (4Z,7Z,10Z,13Z,16Z,19Z)-docosahexaenoyl-CoA + 0.0001 (5Z,8Z,11Z)-eicosatrienoyl-CoA + 0.0068 (5Z,8Z,11Z,14Z,17Z)-eicosapentaenoyl-CoA + 0.0001 (6Z,9Z)-octadecadienoyl-CoA + 0.0024 (6Z,9Z,12Z,15Z)-octadecatetraenoyl-CoA + 0.0001 (6Z,9Z,12Z,15Z,18Z)-tetracosapentaenoyl-CoA + 0.0001 (6Z,9Z,12Z,15Z,18Z,21Z)-tetracosahexaenoyl-CoA + 0.0001 (7Z)-octadecenoyl-CoA + 0.0001 (7Z)-tetradecenoyl-CoA + 0.0008 (7Z,10Z,13Z,16Z)-docosatetraenoyl-CoA + 0.0053 (7Z,10Z,13Z,16Z,19Z)-docosapentaenoyl-CoA + 0.0001 (8Z,11Z)-eicosadienoyl-CoA + 0.0001 (8Z,11Z,14Z,17Z)-eicosatetraenoyl-CoA + 0.0001 (9E)-octadecenoyl-CoA + 0.0001 (9E)-tetradecenoyl-CoA + 0.0001 (9Z,12Z,15Z,18Z)-tetracosatetraenoyl-CoA + 0.0001 (9Z,12Z,15Z,18Z,21Z)-tetracosapentaenoyl-CoA + 0.0001 10,13,16,19-docosatetraenoyl-CoA + 0.0001 10,13,16-docosatrienoyl-CoA + 0.0001 12,15,18,21-tetracosatetraenoyl-CoA + 0.0001 13,16,19-docosatrienoyl-CoA + 0.0001 5-tetradecenoyl-CoA + 0.0288 7-hexadecenoyl-CoA + 0.0001 9-eicosenoyl-CoA + 0.0001 9-heptadecenoyl-CoA + 0.0544 arachidonyl-CoA + 0.0241 cis-vaccenoyl-CoA + 0.0091 dihomo-gamma-linolenoyl-CoA + 0.0001 docosanoyl-CoA + 0.0001 eicosanoyl-CoA + 0.0048 gamma-linolenoyl-CoA + 0.0001 heneicosanoyl-CoA + 0.0001 heptadecanoyl-CoA + 0.0001 hexacosanoyl-CoA + 0.0001 hexacosenoyl-CoA + 0.0001 lauroyl-CoA + 0.0031 linolenoyl-CoA + 0.16 linoleoyl-CoA + 0.0174 myristoyl-CoA + 0.0001 nonadecanoyl-CoA + 0.2632 oleoyl-CoA + 0.0001 palmitoleoyl-CoA + 0.27 palmitoyl-CoA + 0.0001 pentadecanoyl-CoA + 0.118 stearoyl-CoA + 0.0001 tetracosanoyl-CoA + 0.0001 tricosanoyl-CoA + 0.0001 tridecanoyl-CoA → acyl-CoA-CL pool  (cytosol)
   Evidence: PMID 1550861

5. HMR_0546
   0.0001 (10Z)-heptadecenoyl-CoA + 0.0001 (11Z)-docosenoyl-CoA + 0.0001 (11Z)-eicosenoyl-CoA + 0.0001 (11Z,14Z)-eicosadienoyl-CoA + 0.0001 (11Z,14Z,17Z)-eicosatrienoyl-CoA + 0.0001 (13Z)-docosenoyl-CoA + 0.0001 (13Z)-eicosenoyl-CoA + 0.0001 (13Z)-octadecenoyl-CoA + 0.0001 (13Z,16Z)-docosadienoyl-CoA + 0.0001 (15Z)-tetracosenoyl-CoA + 0.0016 (4Z,7Z,10Z,13Z,16Z)-docosapentaenoyl-CoA + 0.0081 (4Z,7Z,10Z,13Z,16Z,19Z)-docosahexaenoyl-CoA + 0.0001 (5Z,8Z,11Z)-eicosatrienoyl-CoA + 0.0003 (5Z,8Z,11Z,14Z,17Z)-eicosapentaenoyl-CoA + 0.0001 (6Z,9Z)-octadecadienoyl-CoA + 0.0025 (6Z,9Z,12Z,15Z)-octadecatetraenoyl-CoA + 0.0001 (6Z,9Z,12Z,15Z,18Z)-tetracosapentaenoyl-CoA + 0.0001 (6Z,9Z,12Z,15Z,18Z,21Z)-tetracosahexaenoyl-CoA + 0.0001 (7Z)-octadecenoyl-CoA + 0.0001 (7Z)-tetradecenoyl-CoA + 0.0032 (7Z,10Z,13Z,16Z)-docosatetraenoyl-CoA + 0.0018 (7Z,10Z,13Z,16Z,19Z)-docosapentaenoyl-CoA + 0.0001 (8Z,11Z)-eicosadienoyl-CoA + 0.0001 (8Z,11Z,14Z,17Z)-eicosatetraenoyl-CoA + 0.0001 (9E)-octadecenoyl-CoA + 0.0001 (9E)-tetradecenoyl-CoA + 0.0001 (9Z,12Z,15Z,18Z)-tetracosatetraenoyl-CoA + 0.0001 (9Z,12Z,15Z,18Z,21Z)-tetracosapentaenoyl-CoA + 0.0001 10,13,16,19-docosatetraenoyl-CoA + 0.0001 10,13,16-docosatrienoyl-CoA + 0.0001 12,15,18,21-tetracosatetraenoyl-CoA + 0.0001 13,16,19-docosatrienoyl-CoA + 0.0001 5-tetradecenoyl-CoA + 0.0229 7-hexadecenoyl-CoA + 0.0001 9-eicosenoyl-CoA + 0.0001 9-heptadecenoyl-CoA + 0.0521 arachidonyl-CoA + 0.0217 cis-vaccenoyl-CoA + 0.0023 dihomo-gamma-linolenoyl-CoA + 0.0001 docosanoyl-CoA + 0.0001 eicosanoyl-CoA + 0.003 gamma-linolenoyl-CoA + 0.0001 heneicosanoyl-CoA + 0.0001 heptadecanoyl-CoA + 0.0001 hexacosanoyl-CoA + 0.0001 hexacosenoyl-CoA + 0.0001 lauroyl-CoA + 0.0119 linolenoyl-CoA + 0.281 linoleoyl-CoA + 0.0024 myristoyl-CoA + 0.0001 nonadecanoyl-CoA + 0.4226 oleoyl-CoA + 0.0001 palmitoleoyl-CoA + 0.12 palmitoyl-CoA + 0.0001 pentadecanoyl-CoA + 0.0384 stearoyl-CoA + 0.0001 tetracosanoyl-CoA + 0.0001 tricosanoyl-CoA + 0.0001 tridecanoyl-CoA → acyl-CoA-LD-TG2 pool  (cytosol)
   Evidence: PMID 16137923

6. HMR_0547
   0.0001 (10Z)-heptadecenoyl-CoA + 0.0001 (11Z)-docosenoyl-CoA + 0.0001 (11Z)-eicosenoyl-CoA + 0.0001 (11Z,14Z)-eicosadienoyl-CoA + 0.0001 (11Z,14Z,17Z)-eicosatrienoyl-CoA + 0.0001 (13Z)-docosenoyl-CoA + 0.0001 (13Z)-eicosenoyl-CoA + 0.0001 (13Z)-octadecenoyl-CoA + 0.0001 (13Z,16Z)-docosadienoyl-CoA + 0.0001 (15Z)-tetracosenoyl-CoA + 0.0011 (4Z,7Z,10Z,13Z,16Z)-docosapentaenoyl-CoA + 0.0221 (4Z,7Z,10Z,13Z,16Z,19Z)-docosahexaenoyl-CoA + 0.0001 (5Z,8Z,11Z)-eicosatrienoyl-CoA + 0.0035 (5Z,8Z,11Z,14Z,17Z)-eicosapentaenoyl-CoA + 0.0001 (6Z,9Z)-octadecadienoyl-CoA + 0.0026 (6Z,9Z,12Z,15Z)-octadecatetraenoyl-CoA + 0.0001 (6Z,9Z,12Z,15Z,18Z)-tetracosapentaenoyl-CoA + 0.0001 (6Z,9Z,12Z,15Z,18Z,21Z)-tetracosahexaenoyl-CoA + 0.0001 (7Z)-octadecenoyl-CoA + 0.0001 (7Z)-tetradecenoyl-CoA + 0.0022 (7Z,10Z,13Z,16Z)-docosatetraenoyl-CoA + 0.0038 (7Z,10Z,13Z,16Z,19Z)-docosapentaenoyl-CoA + 0.0001 (8Z,11Z)-eicosadienoyl-CoA + 0.0001 (8Z,11Z,14Z,17Z)-eicosatetraenoyl-CoA + 0.0001 (9E)-octadecenoyl-CoA + 0.0001 (9E)-tetradecenoyl-CoA + 0.0001 (9Z,12Z,15Z,18Z)-tetracosatetraenoyl-CoA + 0.0001 (9Z,12Z,15Z,18Z,21Z)-tetracosapentaenoyl-CoA + 0.0001 10,13,16,19-docosatetraenoyl-CoA + 0.0001 10,13,16-docosatrienoyl-CoA + 0.0001 12,15,18,21-tetracosatetraenoyl-CoA + 0.0001 13,16,19-docosatrienoyl-CoA + 0.0001 5-tetradecenoyl-CoA + 0.014 7-hexadecenoyl-CoA + 0.0001 9-eicosenoyl-CoA + 0.0001 9-heptadecenoyl-CoA + 0.0264 arachidonyl-CoA + 0.0194 cis-vaccenoyl-CoA + 0.0141 dihomo-gamma-linolenoyl-CoA + 0.0001 docosanoyl-CoA + 0.0001 eicosanoyl-CoA + 0.0081 gamma-linolenoyl-CoA + 0.0001 heneicosanoyl-CoA + 0.0001 heptadecanoyl-CoA + 0.0001 hexacosanoyl-CoA + 0.0001 hexacosenoyl-CoA + 0.0001 lauroyl-CoA + 0.0023 linolenoyl-CoA + 0.278 linoleoyl-CoA + 0.003 myristoyl-CoA + 0.0001 nonadecanoyl-CoA + 0.4519 oleoyl-CoA + 0.0001 palmitoleoyl-CoA + 0.0849 palmitoyl-CoA + 0.0001 pentadecanoyl-CoA + 0.0584 stearoyl-CoA + 0.0001 tetracosanoyl-CoA + 0.0001 tricosanoyl-CoA + 0.0001 tridecanoyl-CoA → acyl-CoA-LD-TG3 pool  (cytosol)
   Evidence: PMID 16137924

7. HMR_0548
   0.0005 (10Z)-heptadecenoyl-CoA + 0.0005 (11Z)-docosenoyl-CoA + 0.0005 (11Z)-eicosenoyl-CoA + 0.0005 (11Z,14Z)-eicosadienoyl-CoA + 0.0005 (11Z,14Z,17Z)-eicosatrienoyl-CoA + 0.0005 (13Z)-docosenoyl-CoA + 0.0005 (13Z)-eicosenoyl-CoA + 0.0005 (13Z)-octadecenoyl-CoA + 0.0005 (13Z,16Z)-docosadienoyl-CoA + 0.0005 (15Z)-tetracosenoyl-CoA + 0.0039 (4Z,7Z,10Z,13Z,16Z)-docosapentaenoyl-CoA + 0.0252 (4Z,7Z,10Z,13Z,16Z,19Z)-docosahexaenoyl-CoA + 0.0005 (5Z,8Z,11Z)-eicosatrienoyl-CoA + 0.0109 (5Z,8Z,11Z,14Z,17Z)-eicosapentaenoyl-CoA + 0.0005 (6Z,9Z)-octadecadienoyl-CoA + 0.0026 (6Z,9Z,12Z,15Z)-octadecatetraenoyl-CoA + 0.0005 (6Z,9Z,12Z,15Z,18Z)-tetracosapentaenoyl-CoA + 0.0005 (6Z,9Z,12Z,15Z,18Z,21Z)-tetracosahexaenoyl-CoA + 0.0005 (7Z)-octadecenoyl-CoA + 0.0005 (7Z)-tetradecenoyl-CoA + 0.0011 (7Z,10Z,13Z,16Z)-docosatetraenoyl-CoA + 0.0056 (7Z,10Z,13Z,16Z,19Z)-docosapentaenoyl-CoA + 0.0005 (8Z,11Z)-eicosadienoyl-CoA + 0.0178 (8Z,11Z,14Z,17Z)-eicosatetraenoyl-CoA + 0.0005 (9E)-octadecenoyl-CoA + 0.0005 (9E)-tetradecenoyl-CoA + 0.0005 (9Z,12Z,15Z,18Z)-tetracosatetraenoyl-CoA + 0.0005 (9Z,12Z,15Z,18Z,21Z)-tetracosapentaenoyl-CoA + 0.0005 10,13,16,19-docosatetraenoyl-CoA + 0.0005 10,13,16-docosatrienoyl-CoA + 0.0005 12,15,18,21-tetracosatetraenoyl-CoA + 0.0005 13,16,19-docosatrienoyl-CoA + 0.0005 5-tetradecenoyl-CoA + 0.0105 7-hexadecenoyl-CoA + 0.0005 9-eicosenoyl-CoA + 0.0005 9-heptadecenoyl-CoA + 0.0709 arachidonyl-CoA + 0.0271 cis-vaccenoyl-CoA + 0.0228 dihomo-gamma-linolenoyl-CoA + 0.0005 docosanoyl-CoA + 0.0005 eicosanoyl-CoA + 0.0036 gamma-linolenoyl-CoA + 0.0005 heneicosanoyl-CoA + 0.0005 heptadecanoyl-CoA + 0.0005 hexacosanoyl-CoA + 0.0005 hexacosenoyl-CoA + 0.0005 lauroyl-CoA + 0.0047 linolenoyl-CoA + 0.2479 linoleoyl-CoA + 0.0054 myristoyl-CoA + 0.0005 nonadecanoyl-CoA + 0.1143 oleoyl-CoA + 0.0005 palmitoleoyl-CoA + 0.2781 palmitoyl-CoA + 0.0005 pentadecanoyl-CoA + 0.1271 stearoyl-CoA + 0.0005 tetracosanoyl-CoA + 0.0005 tricosanoyl-CoA + 0.0005 tridecanoyl-CoA → acyl-CoA-LD-PC pool  (cytosol)
   Evidence: PMID 16137925

8. HMR_0549
   0.0005 (10Z)-heptadecenoyl-CoA + 0.0005 (11Z)-docosenoyl-CoA + 0.0005 (11Z)-eicosenoyl-CoA + 0.0005 (11Z,14Z)-eicosadienoyl-CoA + 0.0005 (11Z,14Z,17Z)-eicosatrienoyl-CoA + 0.0005 (13Z)-docosenoyl-CoA + 0.0005 (13Z)-eicosenoyl-CoA + 0.0005 (13Z)-octadecenoyl-CoA + 0.0005 (13Z,16Z)-docosadienoyl-CoA + 0.0005 (15Z)-tetracosenoyl-CoA + 0.0052 (4Z,7Z,10Z,13Z,16Z)-docosapentaenoyl-CoA + 0.0459 (4Z,7Z,10Z,13Z,16Z,19Z)-docosahexaenoyl-CoA + 0.0005 (5Z,8Z,11Z)-eicosatrienoyl-CoA + 0.0221 (5Z,8Z,11Z,14Z,17Z)-eicosapentaenoyl-CoA + 0.0005 (6Z,9Z)-octadecadienoyl-CoA + 0.0025 (6Z,9Z,12Z,15Z)-octadecatetraenoyl-CoA + 0.0005 (6Z,9Z,12Z,15Z,18Z)-tetracosapentaenoyl-CoA + 0.0005 (6Z,9Z,12Z,15Z,18Z,21Z)-tetracosahexaenoyl-CoA + 0.0005 (7Z)-octadecenoyl-CoA + 0.0005 (7Z)-tetradecenoyl-CoA + 0.0007 (7Z,10Z,13Z,16Z)-docosatetraenoyl-CoA + 0.0067 (7Z,10Z,13Z,16Z,19Z)-docosapentaenoyl-CoA + 0.0005 (8Z,11Z)-eicosadienoyl-CoA + 0.0163 (8Z,11Z,14Z,17Z)-eicosatetraenoyl-CoA + 0.0005 (9E)-octadecenoyl-CoA + 0.0005 (9E)-tetradecenoyl-CoA + 0.0005 (9Z,12Z,15Z,18Z)-tetracosatetraenoyl-CoA + 0.0005 (9Z,12Z,15Z,18Z,21Z)-tetracosapentaenoyl-CoA + 0.0005 10,13,16,19-docosatetraenoyl-CoA + 0.0005 10,13,16-docosatrienoyl-CoA + 0.0005 12,15,18,21-tetracosatetraenoyl-CoA + 0.0005 13,16,19-docosatrienoyl-CoA + 0.0005 5-tetradecenoyl-CoA + 0.0327 7-hexadecenoyl-CoA + 0.0005 9-eicosenoyl-CoA + 0.0005 9-heptadecenoyl-CoA + 0.2125 arachidonyl-CoA + 0.0285 cis-vaccenoyl-CoA + 0.0411 dihomo-gamma-linolenoyl-CoA + 0.0005 docosanoyl-CoA + 0.0005 eicosanoyl-CoA + 0.0011 gamma-linolenoyl-CoA + 0.0005 heneicosanoyl-CoA + 0.0005 heptadecanoyl-CoA + 0.0005 hexacosanoyl-CoA + 0.0005 hexacosenoyl-CoA + 0.0005 lauroyl-CoA + 0.0166 linolenoyl-CoA + 0.1312 linoleoyl-CoA + 0.0319 myristoyl-CoA + 0.0005 nonadecanoyl-CoA + 0.0619 oleoyl-CoA + 0.0005 palmitoleoyl-CoA + 0.1243 palmitoyl-CoA + 0.0005 pentadecanoyl-CoA + 0.1983 stearoyl-CoA + 0.0005 tetracosanoyl-CoA + 0.0005 tricosanoyl-CoA + 0.0005 tridecanoyl-CoA → acyl-CoA-LD-PE pool  (cytosol)
   Evidence: PMID 16137926

9. HMR_0550
   0.0005 (10Z)-heptadecenoyl-CoA + 0.0005 (11Z)-docosenoyl-CoA + 0.0005 (11Z)-eicosenoyl-CoA + 0.0005 (11Z,14Z)-eicosadienoyl-CoA + 0.0005 (11Z,14Z,17Z)-eicosatrienoyl-CoA + 0.0005 (13Z)-docosenoyl-CoA + 0.0005 (13Z)-eicosenoyl-CoA + 0.0005 (13Z)-octadecenoyl-CoA + 0.0005 (13Z,16Z)-docosadienoyl-CoA + 0.0005 (15Z)-tetracosenoyl-CoA + 0.0055 (4Z,7Z,10Z,13Z,16Z)-docosapentaenoyl-CoA + 0.0931 (4Z,7Z,10Z,13Z,16Z,19Z)-docosahexaenoyl-CoA + 0.0005 (5Z,8Z,11Z)-eicosatrienoyl-CoA + 0.0286 (5Z,8Z,11Z,14Z,17Z)-eicosapentaenoyl-CoA + 0.0005 (6Z,9Z)-octadecadienoyl-CoA + 0.0025 (6Z,9Z,12Z,15Z)-octadecatetraenoyl-CoA + 0.0005 (6Z,9Z,12Z,15Z,18Z)-tetracosapentaenoyl-CoA + 0.0005 (6Z,9Z,12Z,15Z,18Z,21Z)-tetracosahexaenoyl-CoA + 0.0005 (7Z)-octadecenoyl-CoA + 0.0005 (7Z)-tetradecenoyl-CoA + 0.0043 (7Z,10Z,13Z,16Z)-docosatetraenoyl-CoA + 0.0329 (7Z,10Z,13Z,16Z,19Z)-docosapentaenoyl-CoA + 0.0005 (8Z,11Z)-eicosadienoyl-CoA + 0.0174 (8Z,11Z,14Z,17Z)-eicosatetraenoyl-CoA + 0.0005 (9E)-octadecenoyl-CoA + 0.0005 (9E)-tetradecenoyl-CoA + 0.0005 (9Z,12Z,15Z,18Z)-tetracosatetraenoyl-CoA + 0.0005 (9Z,12Z,15Z,18Z,21Z)-tetracosapentaenoyl-CoA + 0.0005 10,13,16,19-docosatetraenoyl-CoA + 0.0005 10,13,16-docosatrienoyl-CoA + 0.0005 12,15,18,21-tetracosatetraenoyl-CoA + 0.0005 13,16,19-docosatrienoyl-CoA + 0.0005 5-tetradecenoyl-CoA + 0.0058 7-hexadecenoyl-CoA + 0.0005 9-eicosenoyl-CoA + 0.0005 9-heptadecenoyl-CoA + 0.2005 arachidonyl-CoA + 0.0131 cis-vaccenoyl-CoA + 0.0089 dihomo-gamma-linolenoyl-CoA + 0.0005 docosanoyl-CoA + 0.0005 eicosanoyl-CoA + 0.0011 gamma-linolenoyl-CoA + 0.0005 heneicosanoyl-CoA + 0.0005 heptadecanoyl-CoA + 0.0005 hexacosanoyl-CoA + 0.0005 hexacosenoyl-CoA + 0.0005 lauroyl-CoA + 0.0035 linolenoyl-CoA + 0.0177 linoleoyl-CoA + 0.0055 myristoyl-CoA + 0.0005 nonadecanoyl-CoA + 0.0323 oleoyl-CoA + 0.0005 palmitoleoyl-CoA + 0.0337 palmitoyl-CoA + 0.0005 pentadecanoyl-CoA + 0.4731 stearoyl-CoA + 0.0005 tetracosanoyl-CoA + 0.0005 tricosanoyl-CoA + 0.0005 tridecanoyl-CoA → acyl-CoA-LD-PS pool  (cytosol)
   Evidence: PMID 16137927

10. HMR_0551
   0.0005 (10Z)-heptadecenoyl-CoA + 0.0005 (11Z)-docosenoyl-CoA + 0.0005 (11Z)-eicosenoyl-CoA + 0.0005 (11Z,14Z)-eicosadienoyl-CoA + 0.0005 (11Z,14Z,17Z)-eicosatrienoyl-CoA + 0.0005 (13Z)-docosenoyl-CoA + 0.0005 (13Z)-eicosenoyl-CoA + 0.0005 (13Z)-octadecenoyl-CoA + 0.0005 (13Z,16Z)-docosadienoyl-CoA + 0.0005 (15Z)-tetracosenoyl-CoA + 0.0124 (4Z,7Z,10Z,13Z,16Z)-docosapentaenoyl-CoA + 0.0269 (4Z,7Z,10Z,13Z,16Z,19Z)-docosahexaenoyl-CoA + 0.0005 (5Z,8Z,11Z)-eicosatrienoyl-CoA + 0.0043 (5Z,8Z,11Z,14Z,17Z)-eicosapentaenoyl-CoA + 0.0005 (6Z,9Z)-octadecadienoyl-CoA + 0.0027 (6Z,9Z,12Z,15Z)-octadecatetraenoyl-CoA + 0.0005 (6Z,9Z,12Z,15Z,18Z)-tetracosapentaenoyl-CoA + 0.0005 (6Z,9Z,12Z,15Z,18Z,21Z)-tetracosahexaenoyl-CoA + 0.0005 (7Z)-octadecenoyl-CoA + 0.0005 (7Z)-tetradecenoyl-CoA + 0.0031 (7Z,10Z,13Z,16Z)-docosatetraenoyl-CoA + 0.0101 (7Z,10Z,13Z,16Z,19Z)-docosapentaenoyl-CoA + 0.0005 (8Z,11Z)-eicosadienoyl-CoA + 0.0179 (8Z,11Z,14Z,17Z)-eicosatetraenoyl-CoA + 0.0005 (9E)-octadecenoyl-CoA + 0.0005 (9E)-tetradecenoyl-CoA + 0.0005 (9Z,12Z,15Z,18Z)-tetracosatetraenoyl-CoA + 0.0005 (9Z,12Z,15Z,18Z,21Z)-tetracosapentaenoyl-CoA + 0.0005 10,13,16,19-docosatetraenoyl-CoA + 0.0005 10,13,16-docosatrienoyl-CoA + 0.0005 12,15,18,21-tetracosatetraenoyl-CoA + 0.0005 13,16,19-docosatrienoyl-CoA + 0.0005 5-tetradecenoyl-CoA + 0.0053 7-hexadecenoyl-CoA + 0.0005 9-eicosenoyl-CoA + 0.0005 9-heptadecenoyl-CoA + 0.2118 arachidonyl-CoA + 0.0266 cis-vaccenoyl-CoA + 0.0228 dihomo-gamma-linolenoyl-CoA + 0.0005 docosanoyl-CoA + 0.0005 eicosanoyl-CoA + 0.0012 gamma-linolenoyl-CoA + 0.0005 heneicosanoyl-CoA + 0.0005 heptadecanoyl-CoA + 0.0005 hexacosanoyl-CoA + 0.0005 hexacosenoyl-CoA + 0.0005 lauroyl-CoA + 0.0019 linolenoyl-CoA + 0.0678 linoleoyl-CoA + 0.0056 myristoyl-CoA + 0.0005 nonadecanoyl-CoA + 0.136 oleoyl-CoA + 0.0005 palmitoleoyl-CoA + 0.0678 palmitoyl-CoA + 0.0005 pentadecanoyl-CoA + 0.3553 stearoyl-CoA + 0.0005 tetracosanoyl-CoA + 0.0005 tricosanoyl-CoA + 0.0005 tridecanoyl-CoA → acyl-CoA-LD-PI pool  (cytosol)
   Evidence: PMID 16137928

11. HMR_0553
   0.0001 (10Z)-heptadecenoyl-CoA + 0.0001 (11Z)-docosenoyl-CoA + 0.0001 (11Z)-eicosenoyl-CoA + 0.0001 (11Z,14Z)-eicosadienoyl-CoA + 0.0001 (11Z,14Z,17Z)-eicosatrienoyl-CoA + 0.0001 (13Z)-docosenoyl-CoA + 0.0001 (13Z)-eicosenoyl-CoA + 0.0001 (13Z)-octadecenoyl-CoA + 0.0001 (13Z,16Z)-docosadienoyl-CoA + 0.0001 (15Z)-tetracosenoyl-CoA + 0.0016 (4Z,7Z,10Z,13Z,16Z)-docosapentaenoyl-CoA + 0.0081 (4Z,7Z,10Z,13Z,16Z,19Z)-docosahexaenoyl-CoA + 0.0001 (5Z,8Z,11Z)-eicosatrienoyl-CoA + 0.0003 (5Z,8Z,11Z,14Z,17Z)-eicosapentaenoyl-CoA + 0.0001 (6Z,9Z)-octadecadienoyl-CoA + 0.0025 (6Z,9Z,12Z,15Z)-octadecatetraenoyl-CoA + 0.0001 (6Z,9Z,12Z,15Z,18Z)-tetracosapentaenoyl-CoA + 0.0001 (6Z,9Z,12Z,15Z,18Z,21Z)-tetracosahexaenoyl-CoA + 0.0001 (7Z)-octadecenoyl-CoA + 0.0001 (7Z)-tetradecenoyl-CoA + 0.0032 (7Z,10Z,13Z,16Z)-docosatetraenoyl-CoA + 0.0018 (7Z,10Z,13Z,16Z,19Z)-docosapentaenoyl-CoA + 0.0001 (8Z,11Z)-eicosadienoyl-CoA + 0.0001 (8Z,11Z,14Z,17Z)-eicosatetraenoyl-CoA + 0.0001 (9E)-octadecenoyl-CoA + 0.0001 (9E)-tetradecenoyl-CoA + 0.0001 (9Z,12Z,15Z,18Z)-tetracosatetraenoyl-CoA + 0.0001 (9Z,12Z,15Z,18Z,21Z)-tetracosapentaenoyl-CoA + 0.0001 10,13,16,19-docosatetraenoyl-CoA + 0.0001 10,13,16-docosatrienoyl-CoA + 0.0001 12,15,18,21-tetracosatetraenoyl-CoA + 0.0001 13,16,19-docosatrienoyl-CoA + 0.0001 5-tetradecenoyl-CoA + 0.0229 7-hexadecenoyl-CoA + 0.0001 9-eicosenoyl-CoA + 0.0001 9-heptadecenoyl-CoA + 0.0521 arachidonyl-CoA + 0.0217 cis-vaccenoyl-CoA + 0.0023 dihomo-gamma-linolenoyl-CoA + 0.0001 docosanoyl-CoA + 0.0001 eicosanoyl-CoA + 0.003 gamma-linolenoyl-CoA + 0.0001 heneicosanoyl-CoA + 0.0001 heptadecanoyl-CoA + 0.0001 hexacosanoyl-CoA + 0.0001 hexacosenoyl-CoA + 0.0001 lauroyl-CoA + 0.0119 linolenoyl-CoA + 0.281 linoleoyl-CoA + 0.0024 myristoyl-CoA + 0.0001 nonadecanoyl-CoA + 0.4226 oleoyl-CoA + 0.0001 palmitoleoyl-CoA + 0.12 palmitoyl-CoA + 0.0001 pentadecanoyl-CoA + 0.0384 stearoyl-CoA + 0.0001 tetracosanoyl-CoA + 0.0001 tricosanoyl-CoA + 0.0001 tridecanoyl-CoA → acyl-CoA-bile-PC pool  (cytosol)
   Evidence: PMID 3111757

12. HMR_0559
   0.0005 1-acylglycerol-3P-10,13,16,19-doco + 0.0005 1-acylglycerol-3P-10,13,16-docosa + 0.0005 1-acylglycerol-3P-10-heptade + 0.0005 1-acylglycerol-3P-11,14,17-eico + 0.0005 1-acylglycerol-3P-11,14-eicosa + 0.0005 1-acylglycerol-3P-11-docose + 0.0005 1-acylglycerol-3P-11-eico + 0.0005 1-acylglycerol-3P-12,15,18,21-tetra + 0.0005 1-acylglycerol-3P-13,16,19-doco + 0.0005 1-acylglycerol-3P-13,16-docosa + 0.0005 1-acylglycerol-3P-13-docose + 0.0005 1-acylglycerol-3P-13-eicose + 0.0005 1-acylglycerol-3P-13-octade + 0.0005 1-acylglycerol-3P-15-tetra + 0.0269 1-acylglycerol-3P-4,7,10,13,16,19-doco + 0.0124 1-acylglycerol-3P-4,7,10,13,16-docosa + 0.0043 1-acylglycerol-3P-5,8,11,14,17-eico + 0.0005 1-acylglycerol-3P-5,8,11-eico + 0.0005 1-acylglycerol-3P-5-tetrade + 0.0005 1-acylglycerol-3P-6,9,12,15,18,21-tetra + 0.0005 1-acylglycerol-3P-6,9,12,15,18-tetraco + 0.0027 1-acylglycerol-3P-6,9,12,15-octa + 0.0005 1-acylglycerol-3P-6,9-octa + 0.0101 1-acylglycerol-3P-7,10,13,16,19-docosa + 0.0031 1-acylglycerol-3P-7,10,13,16-docosa + 0.0053 1-acylglycerol-3P-7-hexade + 0.0005 1-acylglycerol-3P-7-octade + 0.0005 1-acylglycerol-3P-7-tetrade + 0.0179 1-acylglycerol-3P-8,11,14,17-eico + 0.0005 1-acylglycerol-3P-8,11-eico + 0.0005 1-acylglycerol-3P-9,12,15,18,21-tetra + 0.0005 1-acylglycerol-3P-9,12,15,18-tetraco + 0.0005 1-acylglycerol-3P-9-eicose + 0.0005 1-acylglycerol-3P-9-heptade + 0.0005 1-acylglycerol-3P-9-octade + 0.0005 1-acylglycerol-3P-9-tetrade + 0.2118 1-acylglycerol-3P-arach + 0.0266 1-acylglycerol-3P-cis-vac + 0.0228 1-acylglycerol-3P-dihomo-gamma + 0.0005 1-acylglycerol-3P-docosa + 0.0005 1-acylglycerol-3P-eico + 0.0012 1-acylglycerol-3P-gamma-lin + 0.0005 1-acylglycerol-3P-heneico + 0.0005 1-acylglycerol-3P-heptade + 0.0005 1-acylglycerol-3P-hexacosa + 0.0005 1-acylglycerol-3P-hexecose + 0.0005 1-acylglycerol-3P-laur + 0.0678 1-acylglycerol-3P-lin + 0.0019 1-acylglycerol-3P-linolen + 0.0056 1-acylglycerol-3P-myrist + 0.0005 1-acylglycerol-3P-nanode + 0.136 1-acylglycerol-3P-ol + 0.0678 1-acylglycerol-3P-palm + 0.0005 1-acylglycerol-3P-palmn + 0.0005 1-acylglycerol-3P-pentade + 0.3553 1-acylglycerol-3P-stea + 0.0005 1-acylglycerol-3P-tetraco + 0.0005 1-acylglycerol-3P-trico + 0.0005 1-acylglycerol-3P-tridec → 1-acylglycerol-3P-LD-PI pool  (cytosol)
   Evidence: PMID 16137927

13. HMR_0560
   0.002 1-acylglycerol-3P-10,13,16,19-doco + 0.002 1-acylglycerol-3P-10,13,16-docosa + 0.002 1-acylglycerol-3P-10-heptade + 0.002 1-acylglycerol-3P-11,14,17-eico + 0.002 1-acylglycerol-3P-11,14-eicosa + 0.002 1-acylglycerol-3P-11-docose + 0.002 1-acylglycerol-3P-11-eico + 0.002 1-acylglycerol-3P-12,15,18,21-tetra + 0.002 1-acylglycerol-3P-13,16,19-doco + 0.002 1-acylglycerol-3P-13,16-docosa + 0.002 1-acylglycerol-3P-13-docose + 0.002 1-acylglycerol-3P-13-eicose + 0.002 1-acylglycerol-3P-13-octade + 0.002 1-acylglycerol-3P-15-tetra + 0.003 1-acylglycerol-3P-4,7,10,13,16,19-doco + 0.002 1-acylglycerol-3P-4,7,10,13,16-docosa + 0.0068 1-acylglycerol-3P-5,8,11,14,17-eico + 0.002 1-acylglycerol-3P-5,8,11-eico + 0.002 1-acylglycerol-3P-5-tetrade + 0.002 1-acylglycerol-3P-6,9,12,15,18,21-tetra + 0.002 1-acylglycerol-3P-6,9,12,15,18-tetraco + 0.002 1-acylglycerol-3P-6,9,12,15-octa + 0.002 1-acylglycerol-3P-6,9-octa + 0.002 1-acylglycerol-3P-7,10,13,16,19-docosa + 0.002 1-acylglycerol-3P-7,10,13,16-docosa + 0.0358 1-acylglycerol-3P-7-hexade + 0.002 1-acylglycerol-3P-7-octade + 0.002 1-acylglycerol-3P-7-tetrade + 0.002 1-acylglycerol-3P-8,11,14,17-eico + 0.002 1-acylglycerol-3P-8,11-eico + 0.002 1-acylglycerol-3P-9,12,15,18,21-tetra + 0.002 1-acylglycerol-3P-9,12,15,18-tetraco + 0.002 1-acylglycerol-3P-9-eicose + 0.002 1-acylglycerol-3P-9-heptade + 0.002 1-acylglycerol-3P-9-octade + 0.002 1-acylglycerol-3P-9-tetrade + 0.0136 1-acylglycerol-3P-arach + 0.0453 1-acylglycerol-3P-cis-vac + 0.002 1-acylglycerol-3P-dihomo-gamma + 0.002 1-acylglycerol-3P-docosa + 0.002 1-acylglycerol-3P-eico + 0.002 1-acylglycerol-3P-gamma-lin + 0.002 1-acylglycerol-3P-heneico + 0.002 1-acylglycerol-3P-heptade + 0.002 1-acylglycerol-3P-hexacosa + 0.002 1-acylglycerol-3P-hexecose + 0.002 1-acylglycerol-3P-laur + 0.025 1-acylglycerol-3P-lin + 0.0075 1-acylglycerol-3P-linolen + 0.011 1-acylglycerol-3P-myrist + 0.002 1-acylglycerol-3P-nanode + 0.061 1-acylglycerol-3P-ol + 0.557 1-acylglycerol-3P-palm + 0.002 1-acylglycerol-3P-palmn + 0.002 1-acylglycerol-3P-pentade + 0.138 1-acylglycerol-3P-stea + 0.002 1-acylglycerol-3P-tetraco + 0.002 1-acylglycerol-3P-trico + 0.002 1-acylglycerol-3P-tridec → 1-acylglycerol-3P-LD-SM pool  (cytosol)
   Evidence: PMID 16137928

14. HMR_0561
   0.0001 1-acylglycerol-3P-10,13,16,19-doco + 0.0001 1-acylglycerol-3P-10,13,16-docosa + 0.0001 1-acylglycerol-3P-10-heptade + 0.0001 1-acylglycerol-3P-11,14,17-eico + 0.0001 1-acylglycerol-3P-11,14-eicosa + 0.0001 1-acylglycerol-3P-11-docose + 0.0001 1-acylglycerol-3P-11-eico + 0.0001 1-acylglycerol-3P-12,15,18,21-tetra + 0.0001 1-acylglycerol-3P-13,16,19-doco + 0.0001 1-acylglycerol-3P-13,16-docosa + 0.0001 1-acylglycerol-3P-13-docose + 0.0001 1-acylglycerol-3P-13-eicose + 0.0001 1-acylglycerol-3P-13-octade + 0.0001 1-acylglycerol-3P-15-tetra + 0.0081 1-acylglycerol-3P-4,7,10,13,16,19-doco + 0.0016 1-acylglycerol-3P-4,7,10,13,16-docosa + 0.0003 1-acylglycerol-3P-5,8,11,14,17-eico + 0.0001 1-acylglycerol-3P-5,8,11-eico + 0.0001 1-acylglycerol-3P-5-tetrade + 0.0001 1-acylglycerol-3P-6,9,12,15,18,21-tetra + 0.0001 1-acylglycerol-3P-6,9,12,15,18-tetraco + 0.0025 1-acylglycerol-3P-6,9,12,15-octa + 0.0001 1-acylglycerol-3P-6,9-octa + 0.0018 1-acylglycerol-3P-7,10,13,16,19-docosa + 0.0032 1-acylglycerol-3P-7,10,13,16-docosa + 0.0229 1-acylglycerol-3P-7-hexade + 0.0001 1-acylglycerol-3P-7-octade + 0.0001 1-acylglycerol-3P-7-tetrade + 0.0001 1-acylglycerol-3P-8,11,14,17-eico + 0.0001 1-acylglycerol-3P-8,11-eico + 0.0001 1-acylglycerol-3P-9,12,15,18,21-tetra + 0.0001 1-acylglycerol-3P-9,12,15,18-tetraco + 0.0001 1-acylglycerol-3P-9-eicose + 0.0001 1-acylglycerol-3P-9-heptade + 0.0001 1-acylglycerol-3P-9-octade + 0.0001 1-acylglycerol-3P-9-tetrade + 0.0521 1-acylglycerol-3P-arach + 0.0217 1-acylglycerol-3P-cis-vac + 0.0023 1-acylglycerol-3P-dihomo-gamma + 0.0001 1-acylglycerol-3P-docosa + 0.0001 1-acylglycerol-3P-eico + 0.003 1-acylglycerol-3P-gamma-lin + 0.0001 1-acylglycerol-3P-heneico + 0.0001 1-acylglycerol-3P-heptade + 0.0001 1-acylglycerol-3P-hexacosa + 0.0001 1-acylglycerol-3P-hexecose + 0.0001 1-acylglycerol-3P-laur + 0.281 1-acylglycerol-3P-lin + 0.0119 1-acylglycerol-3P-linolen + 0.0024 1-acylglycerol-3P-myrist + 0.0001 1-acylglycerol-3P-nanode + 0.4226 1-acylglycerol-3P-ol + 0.12 1-acylglycerol-3P-palm + 0.0001 1-acylglycerol-3P-palmn + 0.0001 1-acylglycerol-3P-pentade + 0.0384 1-acylglycerol-3P-stea + 0.0001 1-acylglycerol-3P-tetraco + 0.0001 1-acylglycerol-3P-trico + 0.0001 1-acylglycerol-3P-tridec → 1-acylglycerol-3P-bile-PC pool  (cytosol)
   Evidence: PMID 3111757

15. HMR_5238
   LDL remnant → 25 2-lysolecithin pool + apoB100 + 110 CDP-diacylglycerol-LD-PI pool + 425 PC-LD pool + 30 PE-LD pool + 160 SM pool  (lysosome)

16. HMR_5247
   chylomicron remnant [lysosome] → 2-lysolecithin pool [lysosome] + apoB48 [lysosome] + apoE [lysosome] + 2 cholesterol [lysosome] + 3 cholesterol-ester pool [lysosome] + PC-LD pool [lysosome] + PE-LD pool [lysosome] + PI pool [lysosome] + PS-LD pool [lysosome] + SM pool [cytosol] + 90 TAG-LD pool [lysosome]

17. HMR_10016
   0.0778 alanine + 0.0531 arginine + 0.0373 asparagine + 0.0547 aspartate + 0.014 cysteine + 0.0778 glutamate + 0.0442 glutamine + 0.0697 glycine + 0.0205 histidine + 0.0502 isoleucine + 0.095 leucine + 0.0716 lysine + 0.023 methionine + 0.0363 phenylalanine + 0.0499 proline + 0.0679 serine + 0.0526 threonine + 0.0096 tryptophan + 0.0274 tyrosine + 0.0674 valine → protein pool  (cytosol)

18. HMR_10018
   0.41 choline + CTP + 0.38 ethanolamine + 0.1 inositol + 0.11 serine + phosphatidate → CMP + PPi + phosphatidyl pool  (cytosol)

19. HMR_10019
   H2O + 3 palmitate + sn-glycerol-3-phosphate + 0.27 stearate → Pi + fatty acid pool  (cytosol)

20. HMR_10020
   0.004256 (S)-dihydroorotate + 0.001372 2,3-bisphospho-D-glycerate + 0.002171 3-phospho-D-glycerate + 0.002548 3-phosphoserine + 0.000168 acetyl-CoA + 0.003295 ADP + 0.004615 AKG + 0.040409 alanine + 0.000243 AMP + 0.001476 arginine + 0.001245 asparagine + 0.086401 aspartate + 0.027057 ATP + 0.003381 citrate + 0.023369 CoA + 0.005194 CTP + 0.000486 cysteine + 0.000214 dCMP + 0.009415 DHAP + 0.008772 fructose-1,6-bisphosphate + 0.000562 fructose-6-phosphate + 0.002808 fumarate + 0.000816 GAP + 0.000174 GDP + 0.003908 glucose-6-phosphate + 0.36912 glutamate + 0.099753 glutamine + 0.021499 glycine + 0.000104 GMP + 0.017868 GSH + 0.000104 GSSG + 0.00392 GTP + 0.002374 histidine + 0.000185 isocitrate + 0.010185 isoleucine + 0.010185 leucine + 0.00293 lysine + 0.008043 malate + 0.0037 methionine + 0.002907 NAD+ + 0.000434 NADH + 0.000162 NADP+ + 0.000376 NADPH + 0.004864 phenylalanine + 0.010237 phenylpyruvate + 0.007133 proline + 0.034017 pyruvate + 0.000162 ribose-5-phosphate + 0.028134 serine + 0.038748 threonine + 0.001042 tryptophan + 0.005431 tyrosine + 0.00077 UDP + 0.00883 UDP-glucose + 0.000567 UDP-glucuronate + 0.051926 UDP-N-acetylglucosamine + 0.010208 UTP + 0.008761 valine → metabolite pool  (cytosol)

21. HMR_0556
   0.0005 1-acylglycerol-3P-10,13,16,19-doco + 0.0005 1-acylglycerol-3P-10,13,16-docosa + 0.0005 1-acylglycerol-3P-10-heptade + 0.0005 1-acylglycerol-3P-11,14,17-eico + 0.0005 1-acylglycerol-3P-11,14-eicosa + 0.0005 1-acylglycerol-3P-11-docose + 0.0005 1-acylglycerol-3P-11-eico + 0.0005 1-acylglycerol-3P-12,15,18,21-tetra + 0.0005 1-acylglycerol-3P-13,16,19-doco + 0.0005 1-acylglycerol-3P-13,16-docosa + 0.0005 1-acylglycerol-3P-13-docose + 0.0005 1-acylglycerol-3P-13-eicose + 0.0005 1-acylglycerol-3P-13-octade + 0.0005 1-acylglycerol-3P-15-tetra + 0.0252 1-acylglycerol-3P-4,7,10,13,16,19-doco + 0.0039 1-acylglycerol-3P-4,7,10,13,16-docosa + 0.0109 1-acylglycerol-3P-5,8,11,14,17-eico + 0.0005 1-acylglycerol-3P-5,8,11-eico + 0.0005 1-acylglycerol-3P-5-tetrade + 0.0005 1-acylglycerol-3P-6,9,12,15,18,21-tetra + 0.0005 1-acylglycerol-3P-6,9,12,15,18-tetraco + 0.0026 1-acylglycerol-3P-6,9,12,15-octa + 0.0005 1-acylglycerol-3P-6,9-octa + 0.0056 1-acylglycerol-3P-7,10,13,16,19-docosa + 0.0011 1-acylglycerol-3P-7,10,13,16-docosa + 0.0105 1-acylglycerol-3P-7-hexade + 0.0005 1-acylglycerol-3P-7-octade + 0.0005 1-acylglycerol-3P-7-tetrade + 0.0178 1-acylglycerol-3P-8,11,14,17-eico + 0.0005 1-acylglycerol-3P-8,11-eico + 0.0005 1-acylglycerol-3P-9,12,15,18,21-tetra + 0.0005 1-acylglycerol-3P-9,12,15,18-tetraco + 0.0005 1-acylglycerol-3P-9-eicose + 0.0005 1-acylglycerol-3P-9-heptade + 0.0005 1-acylglycerol-3P-9-octade + 0.0005 1-acylglycerol-3P-9-tetrade + 0.0709 1-acylglycerol-3P-arach + 0.0271 1-acylglycerol-3P-cis-vac + 0.0228 1-acylglycerol-3P-dihomo-gamma + 0.0005 1-acylglycerol-3P-docosa + 0.0005 1-acylglycerol-3P-eico + 0.0036 1-acylglycerol-3P-gamma-lin + 0.0005 1-acylglycerol-3P-heneico + 0.0005 1-acylglycerol-3P-heptade + 0.0005 1-acylglycerol-3P-hexacosa + 0.0005 1-acylglycerol-3P-hexecose + 0.0005 1-acylglycerol-3P-laur + 0.2479 1-acylglycerol-3P-lin + 0.0047 1-acylglycerol-3P-linolen + 0.0054 1-acylglycerol-3P-myrist + 0.0005 1-acylglycerol-3P-nanode + 0.1143 1-acylglycerol-3P-ol + 0.2781 1-acylglycerol-3P-palm + 0.0005 1-acylglycerol-3P-palmn + 0.0005 1-acylglycerol-3P-pentade + 0.1271 1-acylglycerol-3P-stea + 0.0005 1-acylglycerol-3P-tetraco + 0.0005 1-acylglycerol-3P-trico + 0.0005 1-acylglycerol-3P-tridec → 1-acylglycerol-3P-LD-PC pool  (cytosol)
   Evidence: PMID 16137924

Genes: MGLL, ABHD12, ABHD6, PLIN3, PLIN2, PLIN4, BSCL2, FITM2, PRKACA, PRKACB, PPP1CA, PPP1CC, PPP1CB